Citrate cycle (TCA cycle) in Bacteroidales bacterium H2 / [Prevotella] sp. CAG:251 (metagenomic species pangenome msp_0611)
Subsystem of Gut microbiome atlas model msp_0611, a genome-scale metabolic model of Bacteroidales bacterium H2 / [Prevotella] sp. CAG:251 (metagenomic species pangenome msp_0611). It holds 5 reactions.
The model file names no subsystems; reactions are grouped by the subsystem or pathway that their identifiers have in BiGG, VMH, KEGG or MetaCyc, so a group may be only a fragment of its pathway.

1. (S)-malate:NAD+ oxidoreductase, EC 1.1.1.37
   NAD + L-Malate <-> NADH + Oxaloacetate + H+  (cytosol)

2. Pyruvate:carbon-dioxide ligase (ADP-forming), EC 6.4.1.1
   ATP + Pyruvate + H2CO3 <-> ADP + Phosphate + Oxaloacetate + H+  (cytosol)

3. (S)-Malate hydro-lyase, EC 4.2.1.2
   L-Malate <-> H2O + Fumarate  (cytosol)

4. Succinate:ubiquinone oxidoreductase, EC 1.3.5.1
   Succinate + Q <-> Fumarate + QH2  (cytosol)

5. 2-oxoglutarate:ferredoxin oxidoreductase (decarboxylating), EC 1.2.7.3
   CoA + 2-Oxoglutarate + 2 Oxidizedferredoxin -> CO2 + 2 H+ + Succinyl-CoA + 2 Reducedferredoxin  (cytosol)